modelDecompSCT_new2 (opencobra/COBRA.papers): Dietary fiber binding
Organism: Homo sapiens
12 reactions.

reaction | equation | compartment | EC | gene rule | PMID
BGLUGCHe: Binding of Betaglucans with Glycocholate | Glycocholate + Beta-Glucans => Beta Glucan-Glycocholate Complex | several | - | - | -
BGLUTCHLe: Binding of Betaglucans with Taurocholate | Taurocholic acid + Beta-Glucans => Beta Glucan-Taurocholic Acid Complex | several | - | - | -
BGLUTDECHOe: Binding of Betaglucans with Taurodeoxycholate | Taurodeoxycholic Acid + Beta-Glucans => Beta Glucan-Taurodeoxycholic Acid Complex | several | - | - | -
GUMDCHAe: Binding of Guar Gums with Deoxyxholic Acid | Deoxycholate + Gums => Guar Gum-Deoxyxholic Acid Complex | several | - | - | -
GUMGCHLe: Binding of Guar Gums with Glycocholate | Glycocholate + Gums => Guar Gum-Glycocholate Complex | several | - | - | -
GUMTCHOLe: Binding of Guar Gums with Taurocholate | Taurocholic acid + Gums => Guar Gum-Taurocholic Acid Complex | several | - | - | -
PECDCHe: Binding of Pectins with Deoxycholic Acid | H+ + Deoxycholate + Pectin => Pectin-Deoxycholic Acid Complex | several | - | - | -
PECGCHLe: Binding of Pectins with Glycocholate | H+ + Glycocholate + Pectin => Pectin-Glycocholate Complex | several | - | - | -
PECTCHLe: Binding of Pectins with Taurocholate | H+ + Taurocholic acid + Pectin => Pectin-Taurocholic Acid Complex | several | - | - | -
PSYGCHe: Binding of Psyllium with Glycocholate | Glycocholate + Psyllium => Psillium-Glycocholic Acid Complex | several | - | - | -
PSYTCHe: Binding of Psyllium with Taurocholate | Taurocholic acid + Psyllium => Psyllium-Taurocholic Acid Complex | several | - | - | -
PSYTDECHe: Binding of Psyllium with Taurodeoxycholate | Taurodeoxycholic Acid + Psyllium => Psyllium-Taurodeoxycholic Acid Complex | several | - | - | -